iZ_1308 (pascalaldo/bigg_models_data), a genome-scale metabolic model of an organism or community that the file does not name: subsystems with one or two reactions

Transport Outer Membrane
- H+ [periplasm] + Salmochelin-S4-Fe-III [extracellular space] => Salmochelin-S4-Fe-III [periplasm] + H+ [cytosol]. Salmochelin S4 Fe III transport via ton system extracellular, encoded by (Z0724 or Z3411) and (Z2030 and Z4358 and Z4359).

Histidine metabolism
- Urocanate + H2O => 4-Imidazolone-5-propanoate in the cytosol. urocanate hydratase, no gene assigned. Closed in the default model.

Translation
- alpha-D-Ribose 5-phosphate + 2 H+ + Uracil => H2O + Pseudouridine 5-phosphate in the cytosol. Pseudouridylate synthase, encoded by Z3888.

Glutamate metabolism
- L-Glutamine + NADPH + H+ + 2-Oxoglutarate => NADP+ + 2 L-Glutamate in the cytosol. glutamate synthase NADPH (EC 1.4.1.13), encoded by Z4576 and Z4577.

Urea Cycle
- H2O + Urea + 2 H+ => 2 Ammonium + CO2 in the cytosol. urease (EC 3.5.1.5), encoded by (Z1144 or Z1583) and (Z1145 or Z1584) and (Z1143 or Z1582).

Tryptophan metabolism
- L-Tryptophan + 2-Oxoglutarate <=> L-Glutamate + Indolepyruvate in the cytosol. tryptophan transaminase (EC 2.6.1.27), encoded by Z5652.

Benzoate degradation
- 3-Oxoadipyl-CoA + CoA => Succinyl-CoA + Acetyl-CoA in the cytosol. 3-oxoadipyl-CoA thiolase (EC 2.3.1.16, 2.3.1.174), encoded by Z4164.

purine metabolism
- dAMP + ATP <=> dADP + ADP in the cytosol. adenylate kinase, encoded by Z0591.

penicillin breakdown
- Penicillin G [extracellular space] <=> Penicillin G [periplasm]. Penicillin transport via outer membrane porin, encoded by Z0302 or Z1276 or Z2333 or Z3473.
- 6 Aminopenicillanic acid [extracellular space] <=> 6 Aminopenicillanic acid [periplasm]. 6 aminopenicillanic acid transport via outer membrane porin, encoded by Z0302 or Z1276 or Z2333 or Z3473.

Lipopolysaccharide Biosynthesis Recycling
- periplasmic lipid A binding protein + 1' Phosphoethanolamin lipidIVa => 1' Phosphoethanolamin lipidIVa in the periplasm. phosphoethanolamine lipid IVa transport via vector periplasm to extracellular, encoded by (Z4564 and Z5873 and Z5874) or (Z4564 and Z5873 and Z5874 and Z4562).
- 1' Phosphoethanolamin lipidIVa [periplasm] => 1' Phosphoethanolamin lipidIVa [extracellular space] + periplasmic lipid A binding protein [periplasm]. phosphoethanolamine lipid IVa transport via vector periplasm to extracellular, encoded by Z0063 and Z0788.

Aromatic Acid Breakdown
- Phenylacetic acid [extracellular space] <=> Phenylacetic acid [periplasm]. Phenylacetic acid transport via outer membrane porin, encoded by Z0302 or Z1276 or Z2333 or Z3473.